A KEGG organism pathway
Organism: Nocardiopsis akebiae (Prokaryotes > Bacteria > Actinomycetota > Nocardiopsis)
Genes are placed on KEGG's reference pathway by orthology. The organism may not use every step.

Reaction sequence 1 (genes listed for only part of it)
Step 1: Sulfate => Adenylyl sulfate. ATP + Sulfate <=> Diphosphate + Adenylyl sulfate (R00529, EC 2.7.7.4). Catalysed by sulfate adenylyltransferase subunit 1: cysN (KGD83_05340); sulfate adenylyltransferase subunit 2: cysD (KGD83_05335); sulfate adenylyltransferase: cysC (KGD83_25485).
Step 2: Adenylyl sulfate => 3'-Phosphoadenylyl sulfate. Reaction R00509. No gene is listed for this step.
Step 3: 3'-Phosphoadenylyl sulfate => Sulfite. Thioredoxin + 3'-Phosphoadenylyl sulfate <=> Thioredoxin disulfide + Sulfite + Adenosine 3',5'-bisphosphate (R02021, EC 1.8.4.8). Catalysed by phosphoadenosine phosphosulfate reductase: KGD83_11490.
Step 4: Sulfite => Hydrogen sulfide. Hydrogen sulfide + 6 Oxidized ferredoxin + 3 H2O <=> Sulfite + 6 Reduced ferredoxin + 6 H+ (R00859, EC 1.8.7.1). Catalysed by sulfite reductase (ferredoxin): KGD83_11500.

Further reactions
- Hydrogen sulfide => L-Cysteine. O-Acetyl-L-serine + Hydrogen sulfide <=> L-Cysteine + Acetate (R00897, EC 2.5.1.47). Catalysed by cysteine synthase: KGD83_08570, KGD83_12340, KGD83_13315.

Name of this pathway: Sulfur cycle - Nocardiopsis akebiae
KEGG pathway nake01320
Class: Pathway map

Sulfur is one of the six most common chemical elements CHNOPS that constitute living organisms. This map shows a biogeochemical cycle of sulfur compounds and how different microorganisms are responsible for chemical transformations under different environments including atmospheric, hydrospheric and lithospheric environments. Details of chemical reactions and responsible enzymes are shown in map00920 for Sulfur metabolism. Here chemical transformations are represented by KEGG modules, including sulfur reduction from elemental sulfur to hydrogen sulfide by sulfur-reducing bacteria and archaea, sulfide oxidation from hydrogen sulfide to elemental sulfur by sulfur-oxidizing phototrophs, sulfur oxidataion from thiosulfate to sulfate by sulfur-oxidizing chemotrophs, dissimilatory sulfate reduction by sulfate-reducing bacteria and archaea, and assimilatory sulfate reduction by both prokaryotes and eukaryotes excluding animals.
